Starch and sucrose metabolism in an organism or community that the file does not name
Subsystem of gapfilled_cpd00002_c0 (C-CoMP-STC/GEM-mit1002), a genome-scale metabolic model of an organism or community that the file does not name. It holds 9 reactions and 7 genes.
The model file names no subsystems; reactions are grouped by the subsystem or pathway that their identifiers have in BiGG, VMH, KEGG or MetaCyc, so a group may be only a fragment of its pathway.

- H2O + Maltose -> 2 D-Glucose in the cytosol. maltose glucohydrolase (EC 3.2.1.20), encoded by 2796.
- Maltose + Maltotetraose <-> D-Glucose + Maltopentaose in the cytosol. Amylomaltase (maltotetraose) (EC 2.4.1.25, 2.4.1.8, 3.2.1.20), encoded by 2317.
- Phosphate + Maltose <-> D-Glucose + beta-D-Glucose 1-phosphate in the cytosol. Maltose:phosphate 1-beta-D-glucosyltransferase (EC 2.4.1.8), encoded by 1473.
- Maltose + Maltopentaose <-> D-Glucose + Maltohexaose in the cytosol. Amylomaltase (maltopentaose) (EC 2.4.1.25, 2.4.1.8, 3.2.1.20), encoded by 2317.
- Maltose + Amylotriose <-> D-Glucose + Maltotetraose in the cytosol. Amylomaltase (maltotriose) (EC 2.4.1.25, 2.4.1.8, 3.2.1.20), encoded by 2317.
- H2O + TRHL <-> 2 D-Glucose in the cytosol. alpha,alpha-Trehalose glucohydrolase (EC 3.2.1.28), encoded by 340.
- beta-D-Glucose 1-phosphate <-> beta-D-Glucose 6-phosphate in the cytosol. beta-D-Glucose 1-phosphate 1,6-phosphomutase (EC 5.4.2.6), no gene assigned.
- Phosphate + Sucrose <-> D-Fructose + Glucose-1-phosphate in the cytosol. sucrose:phosphate alpha-D-glucosyltransferase (EC 2.4.1.7), encoded by 2422.
- ATP + Glucose-1-phosphate -> PPi + ADPglucose in the cytosol. ATP:alpha-D-glucose-1-phosphate adenylyltransferase (EC 2.7.7.27), encoded by 1597 or 968.